Pathway: Ubiquinone and other terpenoid-quinone biosynthesis - Halomonas sp. H5
KEGG pathway hphz00130
Organism: Halomonas sp. H5 (Prokaryotes > Bacteria > other Gammaproteobacteria > Halomonas)
The steps and any description are KEGG's general ones. This genome's genes are matched to them by orthology.
Only part of this genome's gene assignments is listed here.
Class: Metabolism > Metabolism of cofactors and vitamins

[Reactions]
* Phylloquinone => Phylloquinol. Phylloquinone + NADH + H+ <=> Phylloquinol + NAD+ (R03816, EC 1.6.5.2). Catalysed by NAD(P)H dehydrogenase (quinone): wrbA (ACQ1W9_09755).
* Menaquinone => Menaquinol. Menaquinone + H+ + NADH <=> Menaquinol + NAD+ (R02964, EC 1.6.5.2). Catalysed by NAD(P)H dehydrogenase (quinone): wrbA.
